Tryptophan synthesis in Nocardia farcinica IFM 10152
Subsystem of Nocardia farcinica IFM 10152 SEED model (ModelSEED/ProjectNotebooks), a genome-scale metabolic model of Nocardia farcinica IFM 10152. It holds 8 reactions and 7 genes.

reaction | equation | compartment | EC | gene rule | PMID
Chorismate pyruvate-lyase (amino-accepting) | L-Glutamine + Chorismate => Pyruvate + L-Glutamate + H+ + Anthranilate | cytosol | 4.1.3.27 | peg.160 and peg.1864 | -
N-(5-Phospho-D-ribosyl)anthranilate:pyrophosphate | Anthranilate + PRPP => PPi + N-5-phosphoribosyl-anthranilate | cytosol | 2.4.2.18 | peg.1740 | -
N-(5'-Phospho-D-ribosylformimino)-5-amino-1- | phosphoribosylformiminoaicar-phosphate <=> phosphoribulosylformimino-AICAR-phosphate | cytosol | 5.3.1.16 | peg.5610 | -
1-(2-Carboxyphenylamino)-1-deoxy-D-ribulose-5-phosphate | H+ + 1-(2-carboxyphenylamino)-1-deoxyribulose 5-phosphate => H2O + CO2 + Indoleglycerol phosphate | cytosol | 4.1.1.48 | peg.1866 | -
(1S,2R)-1-C-(indol-3-yl)glycerol 3-phosphate | Indoleglycerol phosphate <=> Glyceraldehyde3-phosphate + indol | cytosol | 4.1.2.8 | peg.1867 and peg.1868 | -
L-Serine hydro-lyase (adding indoleglycerol-phosphate) | L-Serine + Indoleglycerol phosphate <=> H2O + L-Tryptophan + Glyceraldehyde3-phosphate | cytosol | 4.2.1.20 | peg.1867 and peg.1868 | -
L-Serine hydro-lyase (adding indoleglycerol-phosphate) | L-Serine + indol <=> H2O + L-Tryptophan | cytosol | 4.2.1.20 | peg.1867 and peg.1868 | -
Chorismate pyruvate-lyase (amino-accepting) | NH3 + Chorismate => H2O + Pyruvate + H+ + Anthranilate | cytosol | 4.1.3.27 | peg.160 and peg.1864 | -